filtered-Reactions.tbl (DriesClose/Validation-PaRMMoSaHN): xanthine and xanthosine salvage
Organism: an organism or community that the file does not name
13 reactions and 5 genes.

- Phosphate + Adenosine <=> Adenine + Ribose 1-phosphate in the cytosol. Adenosine:phosphate alpha-D-ribosyltransferase (EC 2.4.2.1), encoded by OCPOBL_14015 or OCPOBL_15865. KEGG R01561; MetaNetX MNXR103343.
- Phosphate + Deoxyadenosine <=> Adenine + deoxyribose-1-phosphate in the cytosol. Deoxyadenosine:orthophosphate ribosyltransferase (EC 2.4.2.1), encoded by OCPOBL_14015 or OCPOBL_15865. KEGG R02557; MetaNetX MNXR103344.
- Phosphate + Deoxyguanosine <=> Guanine + deoxyribose-1-phosphate in the cytosol. Deoxyguanosine:orthophosphate ribosyltransferase (EC 2.4.2.1), encoded by OCPOBL_14015 or OCPOBL_15865. KEGG R01969; MetaNetX MNXR103346.
- PRPP + Guanine => H+ + PPi + GMP in the cytosol. GMP:diphosphate 5-phospho-alpha-D-ribosyltransferase (EC 2.4.2.22), encoded by OCPOBL_10820 or OCPOBL_27605 or OCPOBL_27870. KEGG R01229; MetaNetX MNXR100409.
- Phosphate + Guanosine <=> Ribose 1-phosphate + Guanine in the cytosol. guanosine:phosphate alpha-D-ribosyltransferase (EC 2.4.2.1), encoded by OCPOBL_14015 or OCPOBL_15865. KEGG R02147; MetaNetX MNXR103345.
- Phosphate + Inosine <=> Ribose 1-phosphate + HYXN in the cytosol. inosine:phosphate alpha-D-ribosyltransferase (EC 2.4.2.1), encoded by OCPOBL_14015 or OCPOBL_15865. KEGG R01863; MetaNetX MNXR103347.
- Phosphate + Deoxyinosine <=> HYXN + deoxyribose-1-phosphate in the cytosol. Deoxyinosine:orthophosphate ribosyltransferase (EC 2.4.2.1), encoded by OCPOBL_14015 or OCPOBL_15865. KEGG R02748; MetaNetX MNXR103348.
- Phosphate + Deoxyuridine <=> Uracil + deoxyribose-1-phosphate in the cytosol. deoxyuridine:orthophosphate 2-deoxy-D-ribosyltransferase (EC 2.4.2.1), encoded by OCPOBL_14015 or OCPOBL_15865. KEGG R02484; MetaNetX MNXR97818.
- Phosphate + Nebularine <=> Ribose 1-phosphate + Purine in the cytosol. purine-nucleoside:phosphate ribosyltransferase (EC 2.4.2.1), encoded by OCPOBL_14015 or OCPOBL_15865. KEGG R08368; MetaNetX MNXR103350.
- Phosphate + N-Ribosylnicotinamide => H+ + Ribose 1-phosphate + Nicotinamide in the cytosol. N-Ribosylnicotinamide:orthophosphate ribosyltransferase (EC 2.4.2.1), encoded by OCPOBL_14015 or OCPOBL_15865. KEGG R02294; MetaNetX MNXR103048.
- Phosphate + Nicotinate D-ribonucleoside => H+ + Ribose 1-phosphate + Niacin in the cytosol. Nicotinate D-ribonucleoside:orthophosphate ribosyltransferase (EC 2.4.2.1), encoded by OCPOBL_14015 or OCPOBL_15865. KEGG R02295; MetaNetX MNXR102011.
- Phosphate + Xanthosine => Ribose 1-phosphate + XAN in the cytosol. Xanthosine:orthophosphate ribosyltransferase (EC 2.4.2.1), encoded by OCPOBL_14015 or OCPOBL_15865. KEGG R02297; MetaNetX MNXR103349.
- PRPP + XAN => H+ + PPi + XMP in the cytosol. XMP:pyrophosphate phosphoribosyltransferase (EC 2.4.2.22), encoded by OCPOBL_27605 or OCPOBL_27870. KEGG R02142; MetaNetX MNXR105243.

Genes: OCPOBL_10820, OCPOBL_27605, OCPOBL_27870, OCPOBL_14015, OCPOBL_15865